Histidine metabolism in Syntrophothermus lipocalidus DSM 12680
Subsystem of KBase model GCF_000092405.1, a genome-scale metabolic model of Syntrophothermus lipocalidus DSM 12680. It holds 10 reactions and 9 genes.
The model file names no subsystems; reactions are grouped by the subsystem or pathway that their identifiers have in BiGG, VMH, KEGG or MetaCyc, so a group may be only a fragment of its pathway.

- ATP + PRPP => PPi + H+ + Phosphoribosyl-ATP in the cytosol. 1-(5-phospho-D-ribosyl)-ATP:diphosphate phospho-alpha-D-ribosyl-transferase (EC 2.4.2.17), encoded by SLIP_RS02975 or SLIP_RS02970.
- H2O + Phosphoribosyl-ATP => PPi + 2 H+ + Phosphoribosyl-AMP in the cytosol. Phosphoribosyl-ATP pyrophosphohydrolase (EC 3.6.1.31), encoded by SLIP_RS03005.
- H2O + Phosphoribosyl-AMP <=> phosphoribosylformiminoaicar-phosphate in the cytosol. 1-(5-phospho-D-ribosyl)-AMP 1,6-hydrolase (EC 3.5.4.19), encoded by SLIP_RS03005.
- H+ + phosphoribosylformiminoaicar-phosphate <=> phosphoribulosylformimino-AICAR-phosphate in the cytosol. N-(5'-Phospho-D-ribosylformimino)-5-amino-1- (5''-phospho-D-ribosyl)-4-imidazolecarboxamide ketol-isomerase (EC 5.3.1.16), encoded by SLIP_RS02995.
- L-Glutamine + phosphoribulosylformimino-AICAR-phosphate => L-Glutamate + 2 H+ + D-erythro-imidazol-glycerol-phosphate + AICAR in the cytosol. Imidazole-glycerol-3-phosphate synthase (EC 2.4.2.-, 4.1.3.-, 4.3.2.10), encoded by SLIP_RS03000 and SLIP_RS02990.
- L-Glutamate + imidazole acetol-phosphate => 2-Oxoglutarate + L-histidinol-phosphate in the cytosol. 5-Amino-2-oxopentanoate:2-oxoglutarate aminotransferase (EC 2.6.1.9), no gene assigned.
- H2O + L-histidinol-phosphate => Phosphate + L-Histidinol in the cytosol. L-Histidinol-phosphate phosphohydrolase (EC 3.1.3.15), encoded by SLIP_RS07855.
- NAD + L-Histidinol <=> NADH + H+ + L-Histidinal in the cytosol. L-Histidinol:NAD+ oxidoreductase (EC 1.1.1.23), encoded by SLIP_RS02980.
- H2O + NAD + L-Histidinal => NADH + 2 H+ + L-Histidine in the cytosol. L-Histidinal:NAD+ oxidoreductase (EC 1.1.1.23), encoded by SLIP_RS02980.
- D-erythro-imidazol-glycerol-phosphate => H2O + imidazole acetol-phosphate in the cytosol. D-erythro-1-(Imidazol-4-yl)glycerol 3-phosphate hydro-lyase (EC 4.2.1.19), encoded by SLIP_RS02985.

Genes: SLIP_RS02975, SLIP_RS02970, SLIP_RS07855, SLIP_RS02980, SLIP_RS03005, SLIP_RS02995, SLIP_RS03000, SLIP_RS02990, SLIP_RS02985